octane oxidation in an organism or community that the file does not name
Subsystem of GCA_000010425.1 (dienerlab/2026_strain_course), a genome-scale metabolic model of an organism or community that the file does not name. It holds 59 reactions and 5 genes.

reaction | equation | compartment | EC | gene rule | PMID
2,5-dioxopentanoate:NADP+ 5-oxidoreductase | H2O + NADP + 2,5-Dioxopentanoate ⇌ 2 H+ + NADPH + 2-Oxoglutarate | cytosol | 1.2.1.3 | AP009256_1_330 | -
Acetaldehyde:NAD+ oxidoreductase | H2O + NAD + Acetaldehyde → 2 H+ + NADH + Acetate | cytosol | 1.2.1.3 | AP009256_1_330 | -
3-aminopropanal:NAD+ oxidoreductase | 2 H+ + NADH + beta-Alanine ⇌ H2O + NAD + 3-Aminopropanal | cytosol | 1.2.1.3 | AP009256_1_330 | -
Butanoate:CoA ligase (AMP-forming) | ATP + CoA + Butyrate → PPi + H+ + AMP + Butyryl-CoA | cytosol | 6.2.1.2, 6.2.1.3 | AP009256_1_1464 or AP009256_1_747 or AP009256_1_801 or AP009256_1_806 | -
Palmitate:CoA ligase (AMP-forming) | ATP + CoA + Palmitate → PPi + H+ + AMP + Palmitoyl-CoA | cytosol | 6.2.1.2, 6.2.1.3 | AP009256_1_1464 or AP009256_1_747 or AP009256_1_801 or AP009256_1_806 | -
D-Glyceraldehyde:NAD+ oxidoreductase | H2O + NAD + D-Glyceraldehyde → 2 H+ + NADH + Glycerate | cytosol | 1.2.1.3 | AP009256_1_330 | -
4-Aminobutyraldehyde:NAD+ oxidoreductase | H2O + NADP + 4-Aminobutanal → 2 H+ + NADPH + GABA | cytosol | 1.2.1.3 | AP009256_1_330 | -
4-aminobutanal:NAD+ 1-oxidoreductase | H2O + NAD + 4-Aminobutanal → 2 H+ + NADH + GABA | cytosol | 1.2.1.3 | AP009256_1_330 | -
Indole-3-acetaldehyde:NAD+ oxidoreductase | H2O + NAD + Indoleacetaldehyde ⇌ 2 H+ + NADH + Indoleacetate | cytosol | 1.2.1.3 | AP009256_1_330 | -
2-Propyn-1-al:NAD+ oxidoreductase | H2O + NAD + 2-Propyn-1-al ⇌ 2 H+ + NADH + Propynoate | cytosol | 1.2.1.3 | AP009256_1_330 | -
D-Glucuronolactone:NAD+ oxidoreductase | 2 H2O + NAD + Glucurone → 3 H+ + NADH + D-Glucarate | cytosol | 1.2.1.3 | AP009256_1_330 | -
4-Trimethylammoniobutanal:NAD+ 1-oxidoreductase | H2O + NAD + 4-Trimethylammoniobutanal ⇌ 2 H+ + NADH + gamma-butyrobetaine | cytosol | 1.2.1.3 | AP009256_1_330 | -
3,4-Dihydroxyphenylacetaldehyde:NAD+ oxidoreductase | H2O + NAD + Protocatechuatealdehyde ⇌ 2 H+ + NADH + Homoprotocatechuate | cytosol | 1.2.1.3 | AP009256_1_330 | -
(S)-Methylmalonate semialdehyde:NAD+ oxidoreductase | H2O + NAD + 3-Oxo-2-methylpropanoate ⇌ 2 H+ + NADH + Methylmalonate | cytosol | 1.2.1.3 | AP009256_1_330 | -
Imidazole acetaldehyde:NAD+ oxidoreductase | H2O + NAD + Imidazole acetaldehyde ⇌ 2 H+ + NADH + 4-Imidazoleacetate | cytosol | 1.2.1.3 | AP009256_1_330 | -
3alpha,7alpha-Dihydroxy-5beta-cholestan-26-al:NAD+ oxidoreductase | H2O + NAD + 3alpha,7alpha-Dihydroxy-5beta-cholestan-26-al ⇌ 2 H+ + NADH + 3alpha,7alpha-Dihydroxy-5beta-cholestanate | cytosol | 1.2.1.3 | AP009256_1_330 | -
3,4-Dihydroxymandelaldehyde:NAD+ oxidoreductase | H2O + NAD + 3,4-Dihydroxymandelaldehyde ⇌ 2 H+ + NADH + Dihydroxymandelic acid | cytosol | 1.2.1.3 | AP009256_1_330 | -
3-Methoxy-4-hydroxyphenylglycolaldehyde:NAD+ oxidoreductase | H2O + NAD + 3-Methoxy-4-hydroxyphenylglycolaldehyde ⇌ 2 H+ + NADH + Vanillylmandelic acid | cytosol | 1.2.1.3 | AP009256_1_330 | -
5-Hydroxyindoleacetaldehyde:NAD+ oxidoreductase | H2O + NAD + 5-Hydroxyindoleacetaldehyde ⇌ 2 H+ + NADH + 5-Hydroxyindoleacetate | cytosol | 1.2.1.3 | AP009256_1_330 | -
N4-Acetylaminobutanal:NAD+ oxidoreductase | H2O + NAD + N4-Acetylaminobutanal ⇌ 2 H+ + NADH + 4-Acetamidobutanoate | cytosol | 1.2.1.3 | AP009256_1_330 | -
Chloroacetaldehyde:NAD+ oxidoreductase | H2O + NAD + 2-Chloroethanal ⇌ 2 H+ + NADH + Chloroacetic acid | cytosol | 1.2.1.3 | AP009256_1_330 | -
Aldehyde:NAD+ oxidoreductase | H2O + NAD + Perillaldehyde ⇌ 2 H+ + NADH + Perillic acid | cytosol | 1.2.1.3 | AP009256_1_330 | -
FACOAL140(ISO) | ATP + CoA + fa1 → PPi + AMP + fa1coa | cytosol | 6.2.1.2, 6.2.1.3 | AP009256_1_1464 or AP009256_1_747 or AP009256_1_801 or AP009256_1_806 | -
FACOAL150(anteiso) | ATP + CoA + fa4 → PPi + AMP + fa4coa | cytosol | 6.2.1.2, 6.2.1.3 | AP009256_1_1464 or AP009256_1_747 or AP009256_1_801 or AP009256_1_806 | -
FACOAL150(ISO) | ATP + CoA + fa3 → PPi + AMP + fa3coa | cytosol | 6.2.1.2, 6.2.1.3 | AP009256_1_1464 or AP009256_1_747 or AP009256_1_801 or AP009256_1_806 | -
FACOAL160(ISO) | ATP + CoA + fa6 → PPi + AMP + fa6coa | cytosol | 6.2.1.2, 6.2.1.3 | AP009256_1_1464 or AP009256_1_747 or AP009256_1_801 or AP009256_1_806 | -
FACOAL170(anteiso) | ATP + CoA + fa12 → PPi + AMP + fa12coa | cytosol | 6.2.1.2, 6.2.1.3 | AP009256_1_1464 or AP009256_1_747 or AP009256_1_801 or AP009256_1_806 | -
FACOAL170(ISO) | ATP + CoA + fa11 → PPi + AMP + fa11coa | cytosol | 6.2.1.2, 6.2.1.3 | AP009256_1_1464 or AP009256_1_747 or AP009256_1_801 or AP009256_1_806 | -
acyl-coenzyme A ligase | ATP + CoA + Myristic acid → PPi + H+ + AMP + Myristoyl-CoA | cytosol | 6.2.1.2, 6.2.1.3 | AP009256_1_1464 or AP009256_1_747 or AP009256_1_801 or AP009256_1_806 | -
fatty-acid-CoA ligase (decanoate transport via vectoral Co-A coupling) | ATP [cytosol] + CoA [cytosol] + H+ [extracellular space] + Decanoate [extracellular space] → PPi [cytosol] + 2 H+ [cytosol] + AMP [cytosol] + Decanoyl-CoA [cytosol] | several | 6.2.1.2, 6.2.1.3 | AP009256_1_1464 or AP009256_1_747 or AP009256_1_801 or AP009256_1_806 | -
fatty-acid-CoA ligase (dodecanoate transport via vectoral Co-A coupling) | ATP [cytosol] + CoA [cytosol] + H+ [extracellular space] + ddca [extracellular space] → PPi [cytosol] + 2 H+ [cytosol] + AMP [cytosol] + Lauroyl-CoA [cytosol] | several | 6.2.1.2, 6.2.1.3 | AP009256_1_1464 or AP009256_1_747 or AP009256_1_801 or AP009256_1_806 | -
fatty-acid-CoA ligase (tetradecanoate transport via vectoral Co-A coupling) | ATP [cytosol] + CoA [cytosol] + H+ [extracellular space] + Myristic acid [extracellular space] → PPi [cytosol] + 2 H+ [cytosol] + AMP [cytosol] + Myristoyl-CoA [cytosol] | several | 6.2.1.2, 6.2.1.3 | AP009256_1_1464 or AP009256_1_747 or AP009256_1_801 or AP009256_1_806 | -
fatty-acid-CoA ligase (tetradecenoate transport via vectoral Co-A coupling) | ATP [cytosol] + CoA [cytosol] + H+ [extracellular space] + tetradecenoate [extracellular space] → PPi [cytosol] + H+ [cytosol] + AMP [cytosol] + Tetradecenoyl-CoA [cytosol] | several | 6.2.1.2, 6.2.1.3 | AP009256_1_1464 or AP009256_1_747 or AP009256_1_801 or AP009256_1_806 | -
fatty-acid-CoA ligase (hexadecanoate transport via vectoral Co-A coupling) | ATP [cytosol] + CoA [cytosol] + H+ [extracellular space] + Palmitate [extracellular space] → PPi [cytosol] + 2 H+ [cytosol] + AMP [cytosol] + Palmitoyl-CoA [cytosol] | several | 6.2.1.2, 6.2.1.3 | AP009256_1_1464 or AP009256_1_747 or AP009256_1_801 or AP009256_1_806 | -
fatty-acid-CoA ligase (hexadecenoate transport via vectoral Co-A coupling) | ATP [cytosol] + CoA [cytosol] + H+ [extracellular space] + hexadecenoate [extracellular space] → PPi [cytosol] + H+ [cytosol] + AMP [cytosol] + Hexadecenoyl-CoA [cytosol] | several | 6.2.1.2, 6.2.1.3 | AP009256_1_1464 or AP009256_1_747 or AP009256_1_801 or AP009256_1_806 | -
fatty-acid-CoA ligase (octadecanoate transport via vectoral Co-A coupling) | ATP [cytosol] + CoA [cytosol] + H+ [extracellular space] + ocdca [extracellular space] → PPi [cytosol] + 2 H+ [cytosol] + AMP [cytosol] + strcoa [cytosol] | several | 6.2.1.2, 6.2.1.3 | AP009256_1_1464 or AP009256_1_747 or AP009256_1_801 or AP009256_1_806 | -
fatty-acid-CoA ligase (octadecenoate transport via vectoral Co-A coupling) | ATP [cytosol] + CoA [cytosol] + H+ [extracellular space] + octadecenoate [extracellular space] → PPi [cytosol] + H+ [cytosol] + AMP [cytosol] + Octadecenoyl-CoA [cytosol] | several | 6.2.1.2, 6.2.1.3 | AP009256_1_1464 or AP009256_1_747 or AP009256_1_801 or AP009256_1_806 | -
fatty-acid-CoA ligase (hexanoate transport via vectoral Co-A coupling) | ATP [cytosol] + CoA [cytosol] + H+ [extracellular space] + Hexanoate [extracellular space] → PPi [cytosol] + 2 H+ [cytosol] + AMP [cytosol] + Hexanoyl-CoA [cytosol] | several | 6.2.1.2, 6.2.1.3 | AP009256_1_1464 or AP009256_1_747 or AP009256_1_801 or AP009256_1_806 | -
fatty-acid-CoA ligase (octanoate transport via vectoral Co-A coupling) | ATP [cytosol] + CoA [cytosol] + H+ [extracellular space] + octanoate [extracellular space] → PPi [cytosol] + 2 H+ [cytosol] + AMP [cytosol] + Octanoyl-CoA [cytosol] | several | 6.2.1.2, 6.2.1.3 | AP009256_1_1464 or AP009256_1_747 or AP009256_1_801 or AP009256_1_806 | -
fatty-acid--CoA ligase (octadecynoate) | ATP + CoA + octadecynoate → PPi + AMP + Octadecynoyl-CoA | cytosol | 6.2.1.2, 6.2.1.3 | AP009256_1_1464 or AP009256_1_747 or AP009256_1_801 or AP009256_1_806 | -
acyl-coenzyme A ligase | ATP + CoA + ocdca → PPi + H+ + AMP + strcoa | cytosol | 6.2.1.2, 6.2.1.3 | AP009256_1_1464 or AP009256_1_747 or AP009256_1_801 or AP009256_1_806 | -
acyl-coenzyme A ligase | ATP + CoA + ddca → PPi + H+ + AMP + Lauroyl-CoA | cytosol | 6.2.1.2, 6.2.1.3 | AP009256_1_1464 or AP009256_1_747 or AP009256_1_801 or AP009256_1_806 | -
fatty-acid--CoA ligase (decanoate), peroxisomal | ATP + CoA + Decanoate → PPi + H+ + AMP + Decanoyl-CoA | cytosol | 6.2.1.2, 6.2.1.3 | AP009256_1_1464 or AP009256_1_747 or AP009256_1_801 or AP009256_1_806 | -
1-octanal dehydrogenase (NAD+) | H2O + NAD + octanal ⇌ 2 H+ + NADH + octanoate | cytosol | 1.2.1.3 | AP009256_1_330 | -
octanoyl-CoA ligase | ATP + CoA + octanoate → PPi + H+ + AMP + Octanoyl-CoA | cytosol | 6.2.1.2, 6.2.1.3 | AP009256_1_1464 or AP009256_1_747 or AP009256_1_801 or AP009256_1_806 | -
fatty aldehyde dehydrogenase | H2O + NAD + 1-Octanal ⇌ 2 H+ + NADH + octanoate | cytosol | 1.2.1.3 | AP009256_1_330 | -
fatty-acid--CoA ligase (Iso-C16:1) | ATP + CoA + Fatty acid (Iso-C16:1) ⇌ PPi + H+ + AMP + Iso-C16:1 CoA | cytosol | 6.2.1.2, 6.2.1.3 | AP009256_1_1464 or AP009256_1_747 or AP009256_1_801 or AP009256_1_806 | -
fatty-acid--CoA ligase (anteiso-C17:1) | ATP + CoA + Fatty acid (Anteiso-C17:1) ⇌ PPi + H+ + AMP + Anteiso-C17:1 CoA | cytosol | 6.2.1.2, 6.2.1.3 | AP009256_1_1464 or AP009256_1_747 or AP009256_1_801 or AP009256_1_806 | -
fatty-acid--CoA ligase (Iso-C17:1) | ATP + CoA + Fatty acid (Iso-C17:1) ⇌ PPi + H+ + AMP + Iso-C17:1 CoA | cytosol | 6.2.1.2, 6.2.1.3 | AP009256_1_1464 or AP009256_1_747 or AP009256_1_801 or AP009256_1_806 | -
fatty-acid--CoA ligase (Iso-C14:0) | ATP + CoA + fa1 → PPi + AMP + Iso-C14:0 CoA | cytosol | 6.2.1.2, 6.2.1.3 | AP009256_1_1464 or AP009256_1_747 or AP009256_1_801 or AP009256_1_806 | -
fatty-acid--CoA ligase (anteiso-C15:0) | ATP + CoA + fa4 → PPi + AMP + Anteiso-C15:0 CoA | cytosol | 6.2.1.2, 6.2.1.3 | AP009256_1_1464 or AP009256_1_747 or AP009256_1_801 or AP009256_1_806 | -
fatty-acid--CoA ligase (Iso-C15:0) | ATP + CoA + fa3 → PPi + AMP + Iso-C15:0 CoA | cytosol | 6.2.1.2, 6.2.1.3 | AP009256_1_1464 or AP009256_1_747 or AP009256_1_801 or AP009256_1_806 | -
fatty-acid--CoA ligase (Iso-C16:0) | ATP + CoA + fa6 → PPi + AMP + Iso-C16:0 CoA | cytosol | 6.2.1.2, 6.2.1.3 | AP009256_1_1464 or AP009256_1_747 or AP009256_1_801 or AP009256_1_806 | -
fatty-acid--CoA ligase (Iso-C17:0) | ATP + CoA + fa11 → PPi + AMP + Iso-C17:0 CoA | cytosol | 6.2.1.2, 6.2.1.3 | AP009256_1_1464 or AP009256_1_747 or AP009256_1_801 or AP009256_1_806 | -
octanal dehydrogenase | H2O + NAD + 1-Octanal → 2 H+ + NADH + octanoate | cytosol | 1.2.1.3 | AP009256_1_330 | -
acyl coa transferase (c18:1(c9)) | ATP + CoA + Oleate → PPi + H+ + AMP + cis-octadec-9-enoyl-coa | cytosol | 6.2.1.2, 6.2.1.3 | AP009256_1_1464 or AP009256_1_747 or AP009256_1_801 or AP009256_1_806 | -
aldehyde dehydrogenase, putative / antiquitin, putative | H2O + NADP + Acetaldehyde → 2 H+ + NADPH + Acetate | cytosol | 1.2.1.3 | AP009256_1_330 | -
3-Butyn-1-al:NAD+ oxidoreductase | H2O + NAD + 3-Butyn-1-al ⇌ 2 H+ + NADH + 3-Butynoate | cytosol | 1.2.1.3 | AP009256_1_330 | -
ALDEHYDE DEHYDROGENASE | H2O + NAD + 2-Oxopropanal → 2 H+ + Pyruvate + NADH | cytosol | 1.2.1.3 | AP009256_1_330 | -